One subsystem of panAcinetobacter_pittii (opencobra/cobratoolbox), a genome-scale metabolic model of an organism or community that the file does not name: 173 reactions and 33 genes (part 2 of 2).

- 4-methyl-trans-hex-2-enoyl-ACP + H+ + NADH → 4-methyl-hexanoyl-ACP + NAD+ in the cytosol. 4-methyl-trans-hex-2-enoyl-ACPNAD+ oxidoreductase (A-specific), encoded by g.3519.peg.2705.
- 10-methyl-trans-undec-2-enoyl-ACP + H+ + NADPH → 10-methyl-undecanoyl-ACP + NADP+ in the cytosol. 10mtundec2eACP[c][e]:nad[c]P+ oxidoreductase (A-specific), encoded by g.31207.CDS.266.
- 10-methyl-undecanoyl-ACP + H+ + Malonyl-[acyl-carrier protein] → 12-methyl-3-oxo-tridecanoyl-ACP + acyl carrier protein + CO2 in the cytosol. 10-methyl-undecanoyl-ACPmalonyl-[acyl-carrier-protein] C-acyltransferase (decarboxylating), encoded by unknown gene and g.3519.peg.2182.
- 12-methyl-3-oxo-tridecanoyl-ACP + H+ + NADPH ⇌ 12-methyl-3-hydroxy-tridecanoyl-ACP + NADP+ in the cytosol. 12-methyl-3-oxo-tridecanoyl-ACPNADP+ oxidoreductase, encoded by g.3519.peg.1485 or g.3519.peg.809 or g.3519.peg.838 or g.3519.peg.1173 or g.3519.peg.3458 or g.3519.peg.2239 or g.3519.peg.1292 or g.3519.peg.1395 or g.3519.peg.3237 or g.3519.peg.1209 or g.3519.peg.3080.
- 10-methyl-trans-undec-2-enoyl-ACP + H+ + NADH → 10-methyl-undecanoyl-ACP + NAD+ in the cytosol. 10-methyl-trans-undec-2-enoyl-ACPNAD+ oxidoreductase (A-specific), encoded by g.3519.peg.2705.
- 12-methyl-trans-tridec-2-enoyl-ACP + H+ + NADPH → 12-methyl-tridecanoyl-ACP + NADP+ in the cytosol. 12mttritec2eACP[c][e]:nad[c]P+ oxidoreductase (A-specific), encoded by g.31207.CDS.266.
- 12-methyl-tridecanoyl-ACP + H+ + Malonyl-[acyl-carrier protein] → 14-methyl-3-oxo-pentadecanoyl-ACP + acyl carrier protein + CO2 in the cytosol. 12-methyl-tridecanoyl-ACPmalonyl-[acyl-carrier-protein] C-acyltransferase (decarboxylating), encoded by g.3519.peg.2182 and unknown gene.
- 14-methyl-3-oxo-pentadecanoyl-ACP + H+ + NADPH ⇌ 14-methyl-3-hydroxy-pentadecanoyl-ACP + NADP+ in the cytosol. 14-methyl-3-oxo-pentadecanoyl-ACPNADP+ oxidoreductase, encoded by g.3519.peg.1395 or g.3519.peg.3080 or g.3519.peg.3237 or g.3519.peg.1209 or g.3519.peg.1485 or g.3519.peg.838 or g.3519.peg.809 or g.3519.peg.1173 or g.3519.peg.3458 or g.3519.peg.2239 or g.3519.peg.1292.
- 12-methyl-trans-tridec-2-enoyl-ACP + H+ + NADH → 12-methyl-tridecanoyl-ACP + NAD+ in the cytosol. 12-methyl-trans-tridec-2-enoyl-ACPNAD+ oxidoreductase (A-specific), encoded by g.3519.peg.2705.
- 14-methyl-trans-pentadec-2-enoyl-ACP + H+ + NADPH → 14-methyl-pentadecanoyl-ACP + NADP+ in the cytosol. 14mtpentdec2eACP[c][e]:nad[c]P+ oxidoreductase (A-specific), encoded by g.31207.CDS.266.
- 14-methyl-trans-pentadec-2-enoyl-ACP + H+ + NADH → 14-methyl-pentadecanoyl-ACP + NAD+ in the cytosol. 14-methyl-trans-pentadec-2-enoyl-ACPNAD+ oxidoreductase (A-specific), encoded by g.3519.peg.2705.
- 4-methyl-trans-pent-2-enoyl-ACP + H+ + NADPH → 4-methyl-pentanoyl-ACP + NADP+ in the cytosol. 4mtpent2eACP[c][e]:nad[c]P+ oxidoreductase (A-specific), encoded by g.31207.CDS.266.
- 4-methyl-pentanoyl-ACP + H+ + Malonyl-[acyl-carrier protein] → 6-methyl-3-oxo-heptanoyl-ACP + acyl carrier protein + CO2 in the cytosol. 4-methyl-pentanoyl-ACPmalonyl-[acyl-carrier-protein] C-acyltransferase (decarboxylating), encoded by unknown gene and g.3519.peg.2182.
- 6-methyl-3-oxo-heptanoyl-ACP + H+ + NADPH ⇌ 6-methyl-3-hydroxy-heptanoyl-ACP + NADP+ in the cytosol. 6-methyl-3-oxo-heptanoyl-ACPNADP+ oxidoreductase, encoded by g.3519.peg.1395 or g.3519.peg.3237 or g.3519.peg.3080 or g.3519.peg.1209 or g.3519.peg.1292 or g.3519.peg.1485 or g.3519.peg.838 or g.3519.peg.809 or g.3519.peg.1173 or g.3519.peg.2239 or g.3519.peg.3458.
- 4-methyl-trans-pent-2-enoyl-ACP + H+ + NADH → 4-methyl-pentanoyl-ACP + NAD+ in the cytosol. 4-methyl-trans-pent-2-enoyl-ACPNAD+ oxidoreductase (A-specific), encoded by g.3519.peg.2705.
- 6-methyl-trans-hept-2-enoyl-ACP + H+ + NADPH → 6-methyl-heptanoyl-ACP + NADP+ in the cytosol. 6mthept2eACP[c][e]:nad[c]P+ oxidoreductase (A-specific), encoded by g.31207.CDS.266.
- 6-methyl-heptanoyl-ACP + H+ + Malonyl-[acyl-carrier protein] → 8-methyl-3-oxo-nonanoyl-ACP + acyl carrier protein + CO2 in the cytosol. 6-methyl-heptanoyl-ACPmalonyl-[acyl-carrier-protein] C-acyltransferase (decarboxylating), encoded by unknown gene and g.3519.peg.2182.
- 8-methyl-3-oxo-nonanoyl-ACP + H+ + NADPH ⇌ 8-methyl-3-hydroxy-nonanoyl-ACP + NADP+ in the cytosol. 8-methyl-3-oxo-nonanoyl-ACPNADP+ oxidoreductase, encoded by g.3519.peg.1209 or g.3519.peg.3237 or g.3519.peg.3080 or g.3519.peg.1395 or g.3519.peg.1173 or g.3519.peg.2239 or g.3519.peg.3458 or g.3519.peg.1485 or g.3519.peg.838 or g.3519.peg.809 or g.3519.peg.1292.
- 6-methyl-trans-hept-2-enoyl-ACP + H+ + NADH → 6-methyl-heptanoyl-ACP + NAD+ in the cytosol. 6-methyl-trans-hept-2-enoyl-ACPNAD+ oxidoreductase (A-specific), encoded by g.3519.peg.2705.
- 8-methyl-trans-non-2-enoyl-ACP + H+ + NADPH → 8-methyl-nonanoyl-ACP + NADP+ in the cytosol. 8mtnon2eACP[c][e]:nad[c]P+ oxidoreductase (A-specific), encoded by g.31207.CDS.266.
- 8-methyl-nonanoyl-ACP + H+ + Malonyl-[acyl-carrier protein] → 10-methyl-3-oxo-undecanoyl-ACP + acyl carrier protein + CO2 in the cytosol. 8-methyl-nonanoyl-ACPmalonyl-[acyl-carrier-protein] C-acyltransferase (decarboxylating), encoded by unknown gene and g.3519.peg.2182.
- 10-methyl-3-oxo-undecanoyl-ACP + H+ + NADPH ⇌ 10-methyl-3-hydroxy-undecanoyl-ACP + NADP+ in the cytosol. 10-methyl-3-oxo-undecanoyl-ACPNADP+ oxidoreductase, encoded by g.3519.peg.838 or g.3519.peg.809 or g.3519.peg.1485 or g.3519.peg.2239 or g.3519.peg.3458 or g.3519.peg.1173 or g.3519.peg.1292 or g.3519.peg.1395 or g.3519.peg.3237 or g.3519.peg.3080 or g.3519.peg.1209.
- 8-methyl-trans-non-2-enoyl-ACP + H+ + NADH → 8-methyl-nonanoyl-ACP + NAD+ in the cytosol. 8-methyl-trans-non-2-enoyl-ACPNAD+ oxidoreductase (A-specific), encoded by g.3519.peg.2705.
- 2-Methylprop-2-enoyl-CoA + H2O → (S)-3-Hydroxyisobutyryl-CoA in the cytosol. 3-hydroxyacyl-CoA dehydratase (3-hydroxyisobutyryl-CoA) (EC 4.2.1.17), encoded by g.3519.peg.1827 or g.3519.peg.3157 or g.3519.peg.1959 or g.3519.peg.2570 or g.3519.peg.2245 or g.3519.peg.2846.
- 2-methylcrotonoyl-CoA(4-) + H2O ⇌ (2S,3S)-3-hydroxy-2-methylbutanoyl-CoA(4-) in the cytosol. 2-Methylprop-2-enoyl-CoA (2-Methylbut-2-enoyl-CoA), encoded by (g.3519.peg.3157 or g.3519.peg.1827 or g.3519.peg.2846 or g.3519.peg.2245 or g.3519.peg.1959 or g.3519.peg.2570) or (g.3519.peg.1911 or g.3519.peg.1779).
- (2S,3S)-3-hydroxy-2-methylbutanoyl-CoA(4-) + NAD+ ⇌ 2-methylacetoacetyl-CoA(4-) + H+ + NADH in the cytosol. 3-hydroxyacyl-CoA dehydrogenase (2-Methylacetoacetyl-CoA) (EC 1.1.1.178, 1.1.1.35), encoded by ((g.3519.peg.1779 or g.3519.peg.1911) and (g.3519.peg.3140 or g.3519.peg.3410 or g.3519.peg.2846 or g.3519.peg.1911 or g.3519.peg.1779 or g.3519.peg.972)) or (g.3519.peg.3410 or g.3519.peg.2846 or g.3519.peg.3140 or g.3519.peg.972 or g.3519.peg.1911 or g.3519.peg.1779).
- ATP + CoA + tetradecanoate (n-C14:0) ⇌ AMP + Diphosphate + Tetradecanoyl-CoA (n-C14:0CoA) in the cytosol. fatty-acid--CoA ligase (tetradecanoate), encoded by g.3519.peg.2088 or g.3519.peg.2483 or g.3519.peg.2756 or g.3519.peg.569 or g.3519.peg.3289.
- ATP + CoA + Hexadecanoate (n-C16:0) ⇌ AMP + Palmitoyl-CoA (n-C16:0CoA) + Diphosphate in the cytosol. fatty-acid--CoA ligase (hexadecanoate) (EC 6.2.1.3), encoded by g.3519.peg.3289 or g.3519.peg.569 or g.3519.peg.2756 or g.3519.peg.2483 or g.3519.peg.2088.
- ATP + CoA + Hexadecenoate (n-C16:1) ⇌ AMP + Hexadecenoyl-CoA (n-C16:1CoA) + Diphosphate in the cytosol. Fatty-Acid- Coenzyme A Ligase (Hexadecenoate), encoded by g.3519.peg.569 or g.3519.peg.3289 or g.3519.peg.2088 or g.3519.peg.2756 or g.3519.peg.2483.
- ATP + CoA + octadecanoate (n-C18:0) ⇌ AMP + Diphosphate + Stearoyl-CoA (n-C18:0CoA) in the cytosol. fatty-acid--CoA ligase (octadecanoate) (EC 6.2.1.3), encoded by g.3519.peg.569 or g.3519.peg.3289 or g.3519.peg.2088 or g.3519.peg.2756 or g.3519.peg.2483.
- ATP + CoA + octadecenoate (n-C18:1) ⇌ AMP + Octadecenoyl-CoA (n-C18:1CoA) + Diphosphate in the cytosol. fatty-acid--CoA ligase (octadecenoate), encoded by g.3519.peg.569 or g.3519.peg.3289 or g.3519.peg.2088 or g.3519.peg.2483 or g.3519.peg.2756.
- ATP + CoA + Fatty acid (Anteiso-C15:0) ⇌ fa4coa,Anteiso-C15:0 CoA Anteisopentadecanoyl-CoA + AMP + Diphosphate in the cytosol. fatty-acid--CoA ligase (ANTEISO15), encoded by g.3519.peg.3289 or g.3519.peg.569 or g.3519.peg.2483 or g.3519.peg.2756 or g.3519.peg.2088.
- ATP + CoA + Fatty acid (Anteiso-C17:0) ⇌ fa12coa,Anteiso-C17:0 CoA Anteisoheptadecanoyl-CoA + AMP + Diphosphate in the cytosol. fatty-acid--CoA ligase (ANTEISO17), encoded by g.3519.peg.2088 or g.3519.peg.2483 or g.3519.peg.2756 or g.3519.peg.569 or g.3519.peg.3289.
- ATP + CoA + Fatty acid (Iso-C14:0) ⇌ AMP + fa1coa,Iso-C14:0 CoA Isotetradecanoyl-CoA + Diphosphate in the cytosol. fatty-acid--CoA ligase (ISO14), encoded by g.3519.peg.2088 or g.3519.peg.2756 or g.3519.peg.2483 or g.3519.peg.569 or g.3519.peg.3289.
- ATP + CoA + Fatty acid (Iso-C15:0) ⇌ AMP + fa3coa,Iso-C15:0 CoA Isopentadecanoyl-CoA + Diphosphate in the cytosol. fatty-acid--CoA ligase (ISO15), encoded by g.3519.peg.569 or g.3519.peg.3289 or g.3519.peg.2088 or g.3519.peg.2483 or g.3519.peg.2756.
- ATP + CoA + Fatty acid (iso-C16:0) ⇌ AMP + fa6coa,Iso-C16:0 CoA Isohexadecanoyl-CoA + Diphosphate in the cytosol. fatty-acid--CoA ligase (ISO16), encoded by g.3519.peg.569 or g.3519.peg.3289 or g.3519.peg.2088 or g.3519.peg.2483 or g.3519.peg.2756.
- ATP + CoA + Fatty acid (Iso-C17:0) ⇌ AMP + fa11coa, Iso-C17:0 CoA Isoheptadecanoyl-CoA + Diphosphate in the cytosol. fatty-acid--CoA ligase (ISO17), encoded by g.3519.peg.2088 or g.3519.peg.2756 or g.3519.peg.2483 or g.3519.peg.569 or g.3519.peg.3289.
- Acetoacetyl-CoA + H+ + NADH ⇌ (S)-3-hydroxybutanoyl-CoA(4-) + NAD+ in the cytosol. 3-hydroxyacyl-CoA dehydrogenase (acetoacetyl-CoA) (EC 1.1.1.35), encoded by ((g.3519.peg.1911 or g.3519.peg.1779) and (g.3519.peg.3410 or g.3519.peg.2846 or g.3519.peg.3140 or g.3519.peg.972 or g.3519.peg.1911 or g.3519.peg.1779)) or (g.3519.peg.972 or g.3519.peg.1911 or g.3519.peg.1779 or g.3519.peg.2846 or g.3519.peg.3410 or g.3519.peg.3140).
- (S)-3-hydroxybutanoyl-CoA(4-) ⇌ crotonoyl-CoA(4-) + H2O in the cytosol. 3-hydroxyacyl-CoA dehydratase (3-hydroxybutanoyl-CoA) (EC 4.2.1.150, 4.2.1.17, 4.2.1.55), encoded by g.3519.peg.2570 or g.3519.peg.1959 or g.3519.peg.2245 or g.3519.peg.2846 or g.3519.peg.3157 or g.3519.peg.1827.
- 3-Oxohexanoyl-CoA + H+ + NADH ⇌ (S)-3-Hydroxyhexanoyl-CoA + NAD+ in the cytosol. 3-hydroxyacyl-CoA dehydrogenase (3-oxohexanoyl-CoA) (EC 1.1.1.211, 1.1.1.35), encoded by ((g.3519.peg.3140 or g.3519.peg.3410 or g.3519.peg.2846 or g.3519.peg.1911 or g.3519.peg.1779 or g.3519.peg.972) and (g.3519.peg.1779 or g.3519.peg.1911)) or (g.3519.peg.3140 or g.3519.peg.2846 or g.3519.peg.3410 or g.3519.peg.1779 or g.3519.peg.1911 or g.3519.peg.972).
- 3-Oxooctanoyl-CoA + H+ + NADH ⇌ (S)-3-Hydroxyoctanoyl-CoA + NAD+ in the cytosol. 3-hydroxyacyl-CoA dehydrogenase (3-oxooctanoyl-CoA) (EC 1.1.1.211, 1.1.1.35), encoded by ((g.3519.peg.1779 or g.3519.peg.1911 or g.3519.peg.972 or g.3519.peg.3140 or g.3519.peg.3410 or g.3519.peg.2846) and (g.3519.peg.1911 or g.3519.peg.1779)) or (g.3519.peg.1779 or g.3519.peg.1911 or g.3519.peg.972 or g.3519.peg.3140 or g.3519.peg.2846 or g.3519.peg.3410).
- (S)-3-Hydroxyoctanoyl-CoA ⇌ H2O + trans-Oct-2-enoyl-CoA in the cytosol. 3-hydroxyacyl-CoA dehydratase (3-hydroxyoctanoyl-CoA) (EC 4.2.1.17, 4.2.1.74), encoded by g.3519.peg.1959 or g.3519.peg.2570 or g.3519.peg.2245 or g.3519.peg.2846 or g.3519.peg.3157 or g.3519.peg.1827.
- H+ + NADH + trans-Oct-2-enoyl-CoA → NAD+ + Octanoyl-CoA (n-C8:0CoA) in the cytosol. acyl-CoA dehydrogenase (octanoyl-CoA), reversed, encoded by g.3519.peg.202.
- 3-Oxodecanoyl-CoA + H+ + NADH ⇌ (S)-3-Hydroxydecanoyl-CoA + NAD+ in the cytosol. 3-hydroxyacyl-CoA dehydrogenase (3-oxodecanoyl-CoA) (EC 1.1.1.211, 1.1.1.35), encoded by ((g.3519.peg.3410 or g.3519.peg.2846 or g.3519.peg.3140 or g.3519.peg.972 or g.3519.peg.1911 or g.3519.peg.1779) and (g.3519.peg.1779 or g.3519.peg.1911)) or (g.3519.peg.972 or g.3519.peg.1911 or g.3519.peg.1779 or g.3519.peg.2846 or g.3519.peg.3410 or g.3519.peg.3140).
- (S)-3-Hydroxydecanoyl-CoA ⇌ trans-Dec-2-enoyl-CoA + H2O in the cytosol. 3-hydroxyacyl-CoA dehydratase (3-hydroxydecanoyl-CoA) (EC 4.2.1.17, 4.2.1.74), encoded by g.3519.peg.3157 or g.3519.peg.1827 or g.3519.peg.1959 or g.3519.peg.2570 or g.3519.peg.2245 or g.3519.peg.2846.
- trans-Dec-2-enoyl-CoA + H+ + NADH → Decanoyl-CoA (n-C10:0CoA) + NAD+ in the cytosol. acyl-CoA dehydrogenase (decanoyl-CoA), reversed, encoded by g.3519.peg.202.
- 3-Oxododecanoyl-CoA + H+ + NADH ⇌ (S)-3-Hydroxydodecanoyl-CoA + NAD+ in the cytosol. 3-hydroxyacyl-CoA dehydrogenase (3-oxododecanoyl-CoA) (EC 1.1.1.211, 1.1.1.35), encoded by ((g.3519.peg.1779 or g.3519.peg.1911) and (g.3519.peg.972 or g.3519.peg.1911 or g.3519.peg.1779 or g.3519.peg.2846 or g.3519.peg.3410 or g.3519.peg.3140)) or (g.3519.peg.972 or g.3519.peg.1911 or g.3519.peg.1779 or g.3519.peg.2846 or g.3519.peg.3410 or g.3519.peg.3140).
- (S)-3-Hydroxydodecanoyl-CoA ⇌ trans-Dodec-2-enoyl-CoA + H2O in the cytosol. 3-hydroxyacyl-CoA dehydratase (3-hydroxydodecanoyl-CoA) (EC 4.2.1.17, 4.2.1.74), encoded by g.3519.peg.2846 or g.3519.peg.2245 or g.3519.peg.1959 or g.3519.peg.2570 or g.3519.peg.3157 or g.3519.peg.1827.
- trans-Dodec-2-enoyl-CoA + H+ + NADH → Dodecanoyl-CoA (n-C12:0CoA) + NAD+ in the cytosol. acyl-CoA dehydrogenase (dodecanoyl-CoA), reversed, encoded by g.3519.peg.202.
- 3-Oxotetradecanoyl-CoA + H+ + NADH ⇌ (S)-3-Hydroxytetradecanoyl-CoA + NAD+ in the cytosol. 3-hydroxyacyl-CoA dehydrogenase (3-oxotetradecanoyl-CoA) (EC 1.1.1.211, 1.1.1.35), encoded by ((g.3519.peg.1911 or g.3519.peg.1779 or g.3519.peg.972 or g.3519.peg.3140 or g.3519.peg.2846 or g.3519.peg.3410) and (g.3519.peg.1911 or g.3519.peg.1779)) or (g.3519.peg.1911 or g.3519.peg.1779 or g.3519.peg.972 or g.3519.peg.3140 or g.3519.peg.2846 or g.3519.peg.3410).
- (S)-3-Hydroxytetradecanoyl-CoA ⇌ H2O + trans-Tetradec-2-enoyl-CoA in the cytosol. 3-hydroxyacyl-CoA dehydratase (3-hydroxytetradecanoyl-CoA) (EC 4.2.1.17, 4.2.1.74), encoded by g.3519.peg.2846 or g.3519.peg.2245 or g.3519.peg.2570 or g.3519.peg.1959 or g.3519.peg.3157 or g.3519.peg.1827.
- H+ + NADH + trans-Tetradec-2-enoyl-CoA → NAD+ + Tetradecanoyl-CoA (n-C14:0CoA) in the cytosol. acyl-CoA dehydrogenase (tetradecanoyl-CoA), reversed, encoded by g.3519.peg.202.
- 3-oxopalmitoyl-CoA(4-) + H+ + NADH ⇌ (S)-3-Hydroxyhexadecanoyl-CoA + NAD+ in the cytosol. 3-hydroxyacyl-CoA dehydrogenase (3-oxohexadecanoyl-CoA) (EC 1.1.1.211, 1.1.1.35), encoded by ((g.3519.peg.1911 or g.3519.peg.1779) and (g.3519.peg.972 or g.3519.peg.1911 or g.3519.peg.1779 or g.3519.peg.3410 or g.3519.peg.2846 or g.3519.peg.3140)) or (g.3519.peg.3410 or g.3519.peg.2846 or g.3519.peg.3140 or g.3519.peg.972 or g.3519.peg.1911 or g.3519.peg.1779).
- (S)-3-Hydroxyhexadecanoyl-CoA ⇌ H2O + trans-Hexadec-2-enoyl-CoA in the cytosol. 3-hydroxyacyl-CoA dehydratase (3-hydroxyhexadecanoyl-CoA) (EC 4.2.1.17, 4.2.1.74), encoded by g.3519.peg.2570 or g.3519.peg.1959 or g.3519.peg.2245 or g.3519.peg.2846 or g.3519.peg.1827 or g.3519.peg.3157.
- H+ + trans-Hexadec-2-enoyl-CoA + NADH → NAD+ + Palmitoyl-CoA (n-C16:0CoA) in the cytosol. acyl-CoA dehydrogenase (hexadecanoyl-CoA), irreversible, encoded by g.3519.peg.202.
- (3S)-3-Hydroxyadipyl-CoA + NAD+ → H+ + NADH + 3-Oxoadipyl-CoA in the cytosol. 3-hydroxyadipyl-CoA dehydrogenase (NADH) (EC 1.1.1.157, 1.1.1.35), encoded by ((g.3519.peg.2846 or g.3519.peg.3410 or g.3519.peg.3140 or g.3519.peg.972 or g.3519.peg.1779 or g.3519.peg.1911) and (g.3519.peg.1911 or g.3519.peg.1779)) or (g.3519.peg.1911 or g.3519.peg.1779 or g.3519.peg.972 or g.3519.peg.3140 or g.3519.peg.2846 or g.3519.peg.3410).
- Acetyl-ACP + H+ + Malonyl-[acyl-carrier protein] → acyl carrier protein + Acetoacetyl-ACP + CO2 in the cytosol. beta-ketoacyl-ACP synthase (EC 2.3.1.-, 2.3.1.179, 2.3.1.180), encoded by (g.3519.peg.2182 and unknown gene) or g.3519.peg.335.
- Acetoacetyl-ACP + H+ + NADPH ⇌ (3R)-3-Hydroxyacyl-[acyl-carrier protein] + NADP+ in the cytosol. 3-oxoacyl-[acyl-carrier-protein] reductase (n-C4:0) (EC 1.1.1.100), encoded by g.3519.peg.2239 or g.3519.peg.3458 or g.3519.peg.1173 or g.3519.peg.838 or g.3519.peg.809 or g.3519.peg.1485 or g.3519.peg.1292 or g.3519.peg.3237 or g.3519.peg.1209 or g.3519.peg.3080 or g.3519.peg.1395.
- (3R)-3-Hydroxyacyl-[acyl-carrier protein] → But-2-enoyl-[acyl-carrier protein] + H2O in the cytosol. 3-hydroxyacyl-[acyl-carrier-protein] dehydratase (n-C4:0) (EC 4.2.1.58), no gene assigned.
- But-2-enoyl-[acyl-carrier protein] + H+ + NADH → Butyryl-ACP (n-C4:0ACP) + NAD+ in the cytosol. enoyl-[acyl-carrier-protein] reductase (NADH) (n-C4:0) (EC 2.3.1.-), encoded by g.3519.peg.2705.
- Butyryl-ACP (n-C4:0ACP) + H+ + Malonyl-[acyl-carrier protein] → 3-Oxohexanoyl-[acyl-carrier protein] + acyl carrier protein + CO2 in the cytosol. 3-oxoacyl-[acyl-carrier-protein] synthase (n-C6:0) (EC 2.3.1.86), encoded by (g.3519.peg.2182 and unknown gene) or g.3519.peg.335.
- 3-Oxohexanoyl-[acyl-carrier protein] + H+ + NADPH ⇌ (R)-3-Hydroxyhexanoyl-[acyl-carrier protein] + NADP+ in the cytosol. 3-oxoacyl-[acyl-carrier-protein] reductase (n-C6:0) (EC 1.1.1.100, 2.3.1.-, 2.3.1.85), encoded by g.3519.peg.1485 or g.3519.peg.809 or g.3519.peg.838 or g.3519.peg.1173 or g.3519.peg.2239 or g.3519.peg.3458 or g.3519.peg.1292 or g.3519.peg.1395 or g.3519.peg.3080 or g.3519.peg.3237 or g.3519.peg.1209.
- (R)-3-Hydroxyhexanoyl-[acyl-carrier protein] → H2O + trans-Hex-2-enoyl-[acyl-carrier protein] in the cytosol. 3-hydroxyacyl-[acyl-carrier-protein] dehydratase (n-C6:0) (EC 2.3.1.-, 2.3.1.85, 2.3.1.86), no gene assigned.
- H+ + NADH + trans-Hex-2-enoyl-[acyl-carrier protein] → Hexanoyl-ACP (n-C6:0ACP) + NAD+ in the cytosol. enoyl-[acyl-carrier-protein] reductase (NADH) (n-C6:0) (EC 2.3.1.-), encoded by g.3519.peg.2705.
- H+ + Hexanoyl-ACP (n-C6:0ACP) + Malonyl-[acyl-carrier protein] → 3-Oxooctanoyl-[acyl-carrier protein] + acyl carrier protein + CO2 in the cytosol. 3-oxoacyl-[acyl-carrier-protein] synthase (n-C8:0) (EC 2.3.1.86), encoded by (unknown gene and g.3519.peg.2182) or g.3519.peg.335.
- 3-Oxooctanoyl-[acyl-carrier protein] + H+ + NADPH ⇌ (R)-3-Hydroxyoctanoyl-[acyl-carrier protein] + NADP+ in the cytosol. 3-oxoacyl-[acyl-carrier-protein] reductase (n-C8:0) (EC 1.1.1.100, 2.3.1.-, 2.3.1.85), encoded by g.3519.peg.3080 or g.3519.peg.3237 or g.3519.peg.1209 or g.3519.peg.1395 or g.3519.peg.1292 or g.3519.peg.1173 or g.3519.peg.2239 or g.3519.peg.3458 or g.3519.peg.1485 or g.3519.peg.838 or g.3519.peg.809.
- (R)-3-Hydroxyoctanoyl-[acyl-carrier protein] → H2O + trans-Oct-2-enoyl-[acyl-carrier protein] in the cytosol. 3-hydroxyacyl-[acyl-carrier-protein] dehydratase (n-C8:0) (EC 2.3.1.-, 2.3.1.85, 2.3.1.86), no gene assigned.
- H+ + NADH + trans-Oct-2-enoyl-[acyl-carrier protein] → NAD+ + Octanoyl-ACP (n-C8:0ACP) in the cytosol. enoyl-[acyl-carrier-protein] reductase (NADH) (n-C8:0) (EC 2.3.1.-), encoded by g.3519.peg.2705.
- H+ + Malonyl-[acyl-carrier protein] + Octanoyl-ACP (n-C8:0ACP) → 3-Oxodecanoyl-[acyl-carrier protein] + acyl carrier protein + CO2 in the cytosol. 3-oxoacyl-[acyl-carrier-protein] synthase (n-C10:0) (EC 2.3.1.86), encoded by (unknown gene and g.3519.peg.2182) or g.3519.peg.335.
- 3-Oxodecanoyl-[acyl-carrier protein] + H+ + NADPH ⇌ (R)-3-Hydroxydecanoyl-[acyl-carrier protein] + NADP+ in the cytosol. 3-oxoacyl-[acyl-carrier-protein] reductase (n-C10:0) (EC 1.1.1.100, 2.3.1.-, 2.3.1.85), encoded by g.3519.peg.1395 or g.3519.peg.3080 or g.3519.peg.3237 or g.3519.peg.1209 or g.3519.peg.1292 or g.3519.peg.1485 or g.3519.peg.838 or g.3519.peg.809 or g.3519.peg.1173 or g.3519.peg.2239 or g.3519.peg.3458.
- (R)-3-Hydroxydecanoyl-[acyl-carrier protein] → H2O + trans-Dec-2-enoyl-[acyl-carrier protein] in the cytosol. 3-hydroxyacyl-[acyl-carrier-protein] dehydratase (n-C10:0) (EC 2.3.1.-, 2.3.1.85, 2.3.1.86), no gene assigned.
- H+ + NADH + trans-Dec-2-enoyl-[acyl-carrier protein] → Decanoyl-ACP (n-C10:0ACP) + NAD+ in the cytosol. enoyl-[acyl-carrier-protein] reductase (NADH) (n-C10:0) (EC 2.3.1.-), encoded by g.3519.peg.2705.
- Decanoyl-ACP (n-C10:0ACP) + H+ + Malonyl-[acyl-carrier protein] → 3-Oxododecanoyl-[acyl-carrier protein] + acyl carrier protein + CO2 in the cytosol. 3-oxoacyl-[acyl-carrier-protein] synthase (n-C12:0) (EC 2.3.1.86), encoded by (unknown gene and g.3519.peg.2182) or g.3519.peg.335.
- 3-Oxododecanoyl-[acyl-carrier protein] + H+ + NADPH ⇌ (R)-3-Hydroxydodecanoyl-[acyl-carrier protein] + NADP+ in the cytosol. 3-oxoacyl-[acyl-carrier-protein] reductase (n-C12:0) (EC 1.1.1.100, 2.3.1.-, 2.3.1.85), encoded by g.3519.peg.1292 or g.3519.peg.838 or g.3519.peg.809 or g.3519.peg.1485 or g.3519.peg.2239 or g.3519.peg.3458 or g.3519.peg.1173 or g.3519.peg.1395 or g.3519.peg.3237 or g.3519.peg.1209 or g.3519.peg.3080.
- (R)-3-Hydroxydodecanoyl-[acyl-carrier protein] → H2O + trans-Dodec-2-enoyl-[acyl-carrier protein] in the cytosol. 3-hydroxyacyl-[acyl-carrier-protein] dehydratase (n-C12:0) (EC 2.3.1.-, 2.3.1.85, 2.3.1.86), no gene assigned.
- H+ + NADH + trans-Dodec-2-enoyl-[acyl-carrier protein] → Dodecanoyl-ACP (n-C12:0ACP) + NAD+ in the cytosol. enoyl-[acyl-carrier-protein] reductase (NADH) (n-C12:0) (EC 2.3.1.-), encoded by g.3519.peg.2705.
- H+ + NADPH + trans-Dodec-2-enoyl-[acyl-carrier protein] → Dodecanoyl-ACP (n-C12:0ACP) + NADP+ in the cytosol. enoyl-[acyl-carrier-protein] reductase (NADPH) (n-C12:0) (EC 2.3.1.86), encoded by g.31207.CDS.266.
- H+ + NADPH + trans-Dec-2-enoyl-[acyl-carrier protein] → Decanoyl-ACP (n-C10:0ACP) + NADP+ in the cytosol. enoyl-[acyl-carrier-protein] reductase (NADPH) (n-C10:0) (EC 2.3.1.86), encoded by g.31207.CDS.266.
- H+ + NADPH + trans-Oct-2-enoyl-[acyl-carrier protein] → NADP+ + Octanoyl-ACP (n-C8:0ACP) in the cytosol. enoyl-[acyl-carrier-protein] reductase (NADPH) (n-C8:0) (EC 2.3.1.86), encoded by g.31207.CDS.266.
- H+ + NADPH + trans-Hex-2-enoyl-[acyl-carrier protein] → Hexanoyl-ACP (n-C6:0ACP) + NADP+ in the cytosol. enoyl-[acyl-carrier-protein] reductase (NADPH) (n-C6:0) (EC 2.3.1.86), encoded by g.31207.CDS.266.
- But-2-enoyl-[acyl-carrier protein] + H+ + NADPH → Butyryl-ACP (n-C4:0ACP) + NADP+ in the cytosol. enoyl-[acyl-carrier-protein] reductase (NADPH) (n-C4:0) (EC 2.3.1.86), encoded by g.31207.CDS.266.
- 3-Hydroxystearoyl-ACP → (2E)-Octadecenoyl-ACP + H2O in the cytosol. Fatty Acid Synthase Polyunsaturated Fatty Acid Biosynthesis, encoded by g.3519.peg.2457.

Subsystem: Fatty acid synthesis